One subsystem of Path2Models BMID000000141155, a genome-scale metabolic model of Burkholderia cenocepacia (strain HI2424): 9 reactions and 26 genes.
The model assigns no subsystems; reactions are grouped by the KEGG pathway of their KEGG reaction, so a group may be only a fragment of its pathway. Arrows are two-way because the pipeline did not curate directions.

1. ATP:D-glucose 6-phosphotransferase, EC 2.7.1.1, 2.7.1.2
   H(+) + beta-D-glucose 6-phosphate(2-) + ADP <-> ATP + D-glucopyranose  (intracellular)
   Genes: Bcen2424_0965

2. dTDP-6-deoxy-L-talose:NADP+ 4-oxidoreductase, EC 1.1.1.133, 1.1.1.134
   H(+) + dTDP-4-dehydro-6-deoxy-L-mannose(2-) + NADPH <-> NADP(+) + dTDP-6-deoxy-beta-L-mannose  (intracellular)
   Genes: Bcen2424_0874 or Bcen2424_6116 or Bcen2424_6651 or MetaCyc_GHR7_6736_MONOMER or MetaCyc_GHR7_898_MONOMER

3. dTDP-4-dehydro-6-deoxy-D-glucose 3,5-epimerase, EC 5.1.3.13
   dTDP-4-dehydro-6-deoxy-L-mannose(2-) <-> dTDP-4-dehydro-6-deoxy-alpha-D-glucose  (intracellular)
   Genes: Bcen2424_0873 or Bcen2424_6650 or MetaCyc_GHR7_6735_MONOMER or MetaCyc_GHR7_897_MONOMER

4. dTDPglucose 4,6-hydro-lyase, EC 4.2.1.46
   H2O + dTDP-4-dehydro-6-deoxy-alpha-D-glucose <-> dTDP-alpha-D-glucose  (intracellular)
   Genes: Bcen2424_0871 or Bcen2424_6455 or Bcen2424_6652 or MetaCyc_GHR7_6737_MONOMER or MetaCyc_GHR7_895_MONOMER

5. dTTP:alpha-D-glucose-1-phosphate thymidylyltransferase, EC 2.7.7.24, 2.7.7.33
   H(+) + diphosphate(3-) + dTDP-alpha-D-glucose <-> H(+) + dTTP(3-) + alpha-D-glucose 1-phosphate(2-)  (intracellular)
   Genes: Bcen2424_0872 or Bcen2424_6649 or MetaCyc_GHR7_6734_MONOMER or MetaCyc_GHR7_896_MONOMER

6. alpha-D-Glucose 1-phosphate 1,6-phosphomutase, EC 5.4.2.2, 5.4.2.5
   beta-D-glucose 6-phosphate(2-) <-> alpha-D-glucose 1-phosphate(2-)  (intracellular)
   Genes: Bcen2424_0893

7. myo-Inositol:NAD+ 2-oxidoreductase, EC 1.1.1.18
   H(+) + NADH(2-) + 2,4,6/3,5-pentahydroxycyclohexanone <-> myo-inositol + NAD(+)  (intracellular)
   Genes: Bcen2424_1428 or Bcen2424_2686

8. 1D-myo-Inositol 3-phosphate phosphohydrolase, EC 3.1.3.25
   H2O + 1D-myo-inositol 3-phosphate(2-) <-> myo-inositol + phosphate  (intracellular)
   Genes: Bcen2424_2085 or Bcen2424_6307 or MetaCyc_GHR7_6392_MONOMER or MetaCyc_GHR7_2143_MONOMER

9. 1D-myo-inositol-3-phosphate lyase (isomerizing), EC 5.5.1.4
   beta-D-glucose 6-phosphate(2-) <-> 1D-myo-inositol 3-phosphate(2-)  (intracellular)

Genes: Bcen2424_0965, Bcen2424_2085, Bcen2424_6307, MetaCyc_GHR7_6392_MONOMER, MetaCyc_GHR7_2143_MONOMER, Bcen2424_0874, Bcen2424_6116, Bcen2424_6651, MetaCyc_GHR7_6736_MONOMER, MetaCyc_GHR7_898_MONOMER, Bcen2424_0873, Bcen2424_6650, MetaCyc_GHR7_6735_MONOMER, MetaCyc_GHR7_897_MONOMER, Bcen2424_0871, Bcen2424_6455, Bcen2424_6652, MetaCyc_GHR7_6737_MONOMER, MetaCyc_GHR7_895_MONOMER, Bcen2424_0872, Bcen2424_6649, MetaCyc_GHR7_6734_MONOMER, MetaCyc_GHR7_896_MONOMER, Bcen2424_0893, Bcen2424_1428, Bcen2424_2686

Subsystem: Streptomycin biosynthesis